One subsystem of ecModel_batch (SysBioChalmers/EnzymeConstrained_humanModels), a genome-scale metabolic model of Homo sapiens: 968 reactions and 57 genes (part 4 of 7).

466. Production of 3-Hydroxyoctadecadienoylcarnitine (No2)
   0.0057438 prot_Q8TCG5 [extracellular] + pmet_C182OHc [cytosol] => CoA [cytosol] + 3-Hydroxyoctadecadienoylcarnitine [cytosol]
   Genes: CPT1C

467. Production of 3-Hydroxyhexadecanoylcarnitinec (reversible) (No2)
   0.0057438 prot_Q8TCG5 [extracellular] + pmet_C16OHc_REV [cytosol] => L-carnitine [cytosol] + 3-Hydroxyhexadecanoyl Coenzyme A [cytosol]
   Genes: CPT1C

468. Production of 3-Hydroxyhexadecanoylcarnitinec (No2)
   0.0057438 prot_Q8TCG5 [extracellular] + pmet_C16OHc [cytosol] => CoA [cytosol] + 3-Hydroxyhexadecanoylcarnitine [cytosol]
   Genes: CPT1C

469. Production of Suberylcarnitine (reversible) (No2)
   0.0057438 prot_Q8TCG5 [extracellular] + pmet_C8DCc_REV [cytosol] => L-carnitine [cytosol] + Suberyl Coenzyme A [cytosol]
   Genes: CPT1C

470. Thioesterification of Sebacoylcoa for Release into Cytosol (No1)
   H2O [peroxisome] + Sebacoyl Coenzyme A [peroxisome] + 1.5964e-07 prot_O14734 [extracellular] => CoA [peroxisome] + H+ [peroxisome] + Sebacicacid [peroxisome]
   Genes: ACOT8

471. Formation of 3-Hydroxy-Sebacoyl Coa (arm)
   H2O + O2 + Sebacoyl Coenzyme A => pmet_3OHSEBCOAx  (peroxisome)
   Genes: (EHHADH and ACOX1) or (ECH1 and ACOX1)

472. Formation of 3-Hydroxy-Sebacoyl Coa (No1)
   1.5288e-07 prot_Q08426 [extracellular] + 1.5288e-07 prot_Q15067 [extracellular] + pmet_3OHSEBCOAx [peroxisome] => H2O2 [peroxisome] + 3-Hydroxy-Sebacoyl Coenzyme A [peroxisome]
   Genes: EHHADH and ACOX1

473. Formation of 3-Hydroxy-Sebacoyl Coa (No2)
   12.8601 prot_Q15067 [extracellular] + 12.8601 prot_Q13011 [extracellular] + pmet_3OHSEBCOAx [peroxisome] => H2O2 [peroxisome] + 3-Hydroxy-Sebacoyl Coenzyme A [peroxisome]
   Genes: ECH1 and ACOX1

474. Beta Oxidation of Long Chain Fatty Acid (arm)
   4 CoA + 4 H2O + 4 NAD+ + 4 O2 + palmitoyl-CoA => pmet_FAOXC16080x  (peroxisome)
   Genes: (ACAA1 and HSD17B4 and ACOX1) or (ACAA1 and EHHADH and ACOX1)

475. Beta Oxidation of Long Chain Fatty Acid (No1)
   3.5613e-06 prot_Q15067 [extracellular] + 3.5613e-06 prot_P09110 [extracellular] + 3.5613e-06 prot_P51659 [extracellular] + pmet_FAOXC16080x [peroxisome] => 4 acetyl-CoA [peroxisome] + 4 H+ [peroxisome] + 4 H2O2 [peroxisome] + 4 NADH [peroxisome] + octanoyl-CoA [peroxisome]
   Genes: ACAA1 and HSD17B4 and ACOX1

476. Fatty Acid Beta Oxidation (C8->C6), Peroxisomal (No1)
   CoA [peroxisome] + H2O [peroxisome] + NAD+ [peroxisome] + O2 [peroxisome] + octanoyl-CoA [peroxisome] + 1.5288e-07 prot_Q08426 [extracellular] + 1.5288e-07 prot_Q15067 [extracellular] + 1.5288e-07 prot_P09110 [extracellular] + 1.5288e-07 prot_P51659 [extracellular] => acetyl-CoA [peroxisome] + H+ [peroxisome] + H2O2 [peroxisome] + hexanoyl-CoA [peroxisome] + NADH [peroxisome]
   Genes: ACAA1 and EHHADH and HSD17B4 and ACOX1

477. Fatty Acid Beta Oxidation (C6->C4), Peroxisomal (No1)
   CoA [peroxisome] + H2O [peroxisome] + hexanoyl-CoA [peroxisome] + NAD+ [peroxisome] + O2 [peroxisome] + 1.5288e-07 prot_Q08426 [extracellular] + 1.5288e-07 prot_Q15067 [extracellular] + 1.5288e-07 prot_P09110 [extracellular] + 1.5288e-07 prot_P51659 [extracellular] => acetyl-CoA [peroxisome] + butyryl-CoA [peroxisome] + H+ [peroxisome] + H2O2 [peroxisome] + NADH [peroxisome]
   Genes: ACAA1 and EHHADH and HSD17B4 and ACOX1

478. Beta Oxidation of Long Chain Fatty Acid (No2)
   6.1151e-07 prot_Q08426 [extracellular] + 6.1151e-07 prot_Q15067 [extracellular] + 6.1151e-07 prot_P09110 [extracellular] + pmet_FAOXC16080x [peroxisome] => 4 acetyl-CoA [peroxisome] + 4 H+ [peroxisome] + 4 H2O2 [peroxisome] + 4 NADH [peroxisome] + octanoyl-CoA [peroxisome]
   Genes: ACAA1 and EHHADH and ACOX1

479. Fatty Acid Beta Oxidation (C16->C14), Peroxisomal (No1)
   CoA [peroxisome] + H2O [peroxisome] + NAD+ [peroxisome] + O2 [peroxisome] + palmitoyl-CoA [peroxisome] + 1.5288e-07 prot_Q08426 [extracellular] + 1.5288e-07 prot_Q15067 [extracellular] + 1.5288e-07 prot_P09110 [extracellular] + 1.5288e-07 prot_P51659 [extracellular] => acetyl-CoA [peroxisome] + H+ [peroxisome] + H2O2 [peroxisome] + myristoyl-CoA [peroxisome] + NADH [peroxisome]
   Genes: ACAA1 and EHHADH and HSD17B4 and ACOX1

480. Fatty Acid Beta Oxidation (C14->C12), Peroxisomal (No1)
   CoA [peroxisome] + H2O [peroxisome] + myristoyl-CoA [peroxisome] + NAD+ [peroxisome] + O2 [peroxisome] + 1.5288e-07 prot_Q08426 [extracellular] + 1.5288e-07 prot_Q15067 [extracellular] + 1.5288e-07 prot_P09110 [extracellular] + 1.5288e-07 prot_P51659 [extracellular] => acetyl-CoA [peroxisome] + H+ [peroxisome] + H2O2 [peroxisome] + lauroyl-CoA [peroxisome] + NADH [peroxisome]
   Genes: ACAA1 and EHHADH and HSD17B4 and ACOX1

481. Fatty Acid Beta Oxidation (C12->C10), Peroxisomal (No1)
   CoA [peroxisome] + H2O [peroxisome] + lauroyl-CoA [peroxisome] + NAD+ [peroxisome] + O2 [peroxisome] + 1.5288e-07 prot_Q08426 [extracellular] + 1.5288e-07 prot_Q15067 [extracellular] + 1.5288e-07 prot_P09110 [extracellular] + 1.5288e-07 prot_P51659 [extracellular] => acetyl-CoA [peroxisome] + decanoyl-CoA [peroxisome] + H+ [peroxisome] + H2O2 [peroxisome] + NADH [peroxisome]
   Genes: ACAA1 and EHHADH and HSD17B4 and ACOX1

482. Fatty Acid Beta Oxidation (C10->C8), Peroxisomal (No1)
   CoA [peroxisome] + decanoyl-CoA [peroxisome] + H2O [peroxisome] + NAD+ [peroxisome] + O2 [peroxisome] + 1.5288e-07 prot_Q08426 [extracellular] + 1.5288e-07 prot_Q15067 [extracellular] + 1.5288e-07 prot_P09110 [extracellular] + 1.5288e-07 prot_P51659 [extracellular] => acetyl-CoA [peroxisome] + H+ [peroxisome] + H2O2 [peroxisome] + NADH [peroxisome] + octanoyl-CoA [peroxisome]
   Genes: ACAA1 and EHHADH and HSD17B4 and ACOX1

483. Carnitine Dimethyl Nonanoyl Transferase, Revsible, Peroxisomal (reversible) (No2)
   7.215e-06 prot_P43155 [extracellular] + pmet_CSNAT2x_REV [peroxisome] => L-carnitine [peroxisome] + 4,8 Dimethylnonanoyl Coenzyme A [peroxisome]
   Genes: CRAT

484. Carnitine Dimethyl Nonanoyl Transferase, Revsible, Peroxisomal (No2)
   7.215e-06 prot_P43155 [extracellular] + pmet_CSNAT2x [peroxisome] => CoA [peroxisome] + 4,8-dimethylnonanoylcarnitine [peroxisome]
   Genes: CRAT

485. Thioesterification of Succinyl Coenzyme A for Release into Cytosol (No1)
   H2O [peroxisome] + succinyl-CoA [peroxisome] + 1.462e-06 prot_O14734 [extracellular] => CoA [peroxisome] + H+ [peroxisome] + succinate [peroxisome]
   Genes: ACOT8

486. Formation of 3-Hydroxy-Adipoyl Coa (arm)
   H2O + O2 + Adipoyl Coenzyme A => pmet_3HADICOAx  (peroxisome)
   Genes: (EHHADH and ACOX1) or (ECH1 and ACOX1)

487. Formation of 3-Hydroxy-Adipoyl Coa (No1)
   1.5288e-07 prot_Q08426 [extracellular] + 1.5288e-07 prot_Q15067 [extracellular] + pmet_3HADICOAx [peroxisome] => H2O2 [peroxisome] + 3-Hydroxy-Adipoyl Coenzyme A [peroxisome]
   Genes: EHHADH and ACOX1

488. Formation of 3-Hydroxy-Adipoyl Coa (No2)
   12.8601 prot_Q15067 [extracellular] + 12.8601 prot_Q13011 [extracellular] + pmet_3HADICOAx [peroxisome] => H2O2 [peroxisome] + 3-Hydroxy-Adipoyl Coenzyme A [peroxisome]
   Genes: ECH1 and ACOX1

489. Production of Hexadecanedioylcarnitine (reversible) (No2)
   0.0057438 prot_Q8TCG5 [extracellular] + pmet_C16DCc_REV [cytosol] => L-carnitine [cytosol] + Hexadecanedioyl Coenzyme A [cytosol]
   Genes: CPT1C

490. Production of Hexadecanedioylcarnitine (No2)
   0.0057438 prot_Q8TCG5 [extracellular] + pmet_C16DCc [cytosol] => CoA [cytosol] + Hexadecanedioic Acid Mono-L-Carnitine Ester [cytosol]
   Genes: CPT1C

491. Production of 3-Hydroxy Hexadecadienoyl Carnitine (reversible) (No2)
   0.0057438 prot_Q8TCG5 [extracellular] + pmet_C162OHc_REV [cytosol] => L-carnitine [cytosol] + 3-Hydroxy Trans7,10-Hexadecadienoyl Coenzyme A [cytosol]
   Genes: CPT1C

492. Production of 3-Hydroxy Hexadecadienoyl Carnitine (No2)
   0.0057438 prot_Q8TCG5 [extracellular] + pmet_C162OHc [cytosol] => CoA [cytosol] + 3-Hydroxy Trans7,10-Hexadecadienoyl Carnitine [cytosol]
   Genes: CPT1C

493. Production of 3-Hydroxyhexadecenoylcarnitine (reversible) (No2)
   0.0057438 prot_Q8TCG5 [extracellular] + pmet_C161OHc_REV [cytosol] => L-carnitine [cytosol] + 3-Hydroxyhexadecenoyl Coenzyme A [cytosol]
   Genes: CPT1C

494. Production of 3-Hydroxyhexadecenoylcarnitine (No2)
   0.0057438 prot_Q8TCG5 [extracellular] + pmet_C161OHc [cytosol] => CoA [cytosol] + 3-Hydroxyhexadecenoylcarnitine [cytosol]
   Genes: CPT1C

495. Production of 3-Hydroxytetradecanoylcarnitine (reversible) (No2)
   0.0057438 prot_Q8TCG5 [extracellular] + pmet_C14OHc_REV [cytosol] => L-carnitine [cytosol] + (S)-3-hydroxytetradecanoyl-CoA [cytosol]
   Genes: CPT1C

496. Production of 3-Hydroxytetradecanoylcarnitine (No2)
   0.0057438 prot_Q8TCG5 [extracellular] + pmet_C14OHc [cytosol] => CoA [cytosol] + 3-Hydroxy-Tetradecanoyl Carnitine [cytosol]
   Genes: CPT1C

497. Production of 3-Hydroxytetradeca Dienoyl Carnitine (reversible) (No2)
   0.0057438 prot_Q8TCG5 [extracellular] + pmet_C142OHc_REV [cytosol] => L-carnitine [cytosol] + 3-Hydroxy Trans5,8Tetradecadienoyl Coenzyme A [cytosol]
   Genes: CPT1C

498. Production of 3-Hydroxytetradeca Dienoyl Carnitine (No2)
   0.0057438 prot_Q8TCG5 [extracellular] + pmet_C142OHc [cytosol] => CoA [cytosol] + 3-Hydroxy Trans5,8Tetradecadienoyl Carnitine [cytosol]
   Genes: CPT1C

499. Production of Tetradecadienoylcarnitine (reversible) (No2)
   0.0057438 prot_Q8TCG5 [extracellular] + pmet_C142CPT1_REV [cytosol] => L-carnitine [cytosol] + Tetradecadienoyl Coenzyme A [cytosol]
   Genes: CPT1C

500. Production of Tetradecadienoylcarnitine (No2)
   0.0057438 prot_Q8TCG5 [extracellular] + pmet_C142CPT1 [cytosol] => CoA [cytosol] + Tetradecadienoyl Carnitine [cytosol]
   Genes: CPT1C

501. Production of 3-Hydroxytetradecenoyl Carnitine (reversible) (No2)
   0.0057438 prot_Q8TCG5 [extracellular] + pmet_C141OHc_REV [cytosol] => L-carnitine [cytosol] + 3-Hydroxy Tetradecenoyl-7 Coenzyme A [cytosol]
   Genes: CPT1C

502. Production of 3-Hydroxytetradecenoyl Carnitine (No2)
   0.0057438 prot_Q8TCG5 [extracellular] + pmet_C141OHc [cytosol] => CoA [cytosol] + 3-Hydroxy Tetradecenoyl-7-Carnitine [cytosol]
   Genes: CPT1C

503. Production of Myristoylcarnitine (reversible) (No2)
   0.0057438 prot_Q8TCG5 [extracellular] + pmet_C140CPT1_REV [cytosol] => L-carnitine [cytosol] + myristoyl-CoA [cytosol]
   Genes: CPT1C

504. Production of Myristoylcarnitine (No2)
   0.0057438 prot_Q8TCG5 [extracellular] + pmet_C140CPT1 [cytosol] => CoA [cytosol] + tetradecenoylcarnitine(5) [cytosol]
   Genes: CPT1C

505. Production of 3-Ohdodecanoylcarnitinec (reversible) (No2)
   0.0057438 prot_Q8TCG5 [extracellular] + pmet_C12OHc_REV [cytosol] => L-carnitine [cytosol] + (S)-3-hydroxydodecanoyl-CoA [cytosol]
   Genes: CPT1C

506. Production of 3-Ohdodecanoylcarnitinec (No2)
   0.0057438 prot_Q8TCG5 [extracellular] + pmet_C12OHc [cytosol] => CoA [cytosol] + 3-Hydroxydodecanoylcarnitine [cytosol]
   Genes: CPT1C

507. Production of Dodecanoylcarnitine (reversible) (No2)
   0.0057438 prot_Q8TCG5 [extracellular] + pmet_C120CPT1_REV [cytosol] => lauroyl-CoA [cytosol] + L-carnitine [cytosol]
   Genes: CPT1C

508. Production of Dodecanoylcarnitine (No2)
   0.0057438 prot_Q8TCG5 [extracellular] + pmet_C120CPT1 [cytosol] => CoA [cytosol] + Lauroyl Carnitine [cytosol]
   Genes: CPT1C

509. Production of 3-Ohdecanoylcarnitinec (reversible) (No2)
   0.0057438 prot_Q8TCG5 [extracellular] + pmet_C10OHc_REV [cytosol] => L-carnitine [cytosol] + (S)-hydroxydecanoyl-CoA [cytosol]
   Genes: CPT1C

510. Production of 3-Ohdecanoylcarnitinec (No2)
   0.0057438 prot_Q8TCG5 [extracellular] + pmet_C10OHc [cytosol] => CoA [cytosol] + 3-Hydroxydecanoylcarnitine [cytosol]
   Genes: CPT1C

511. Production of Sebacoylcarnitine (reversible) (No2)
   0.0057438 prot_Q8TCG5 [extracellular] + pmet_C10DCc_REV [cytosol] => L-carnitine [cytosol] + Sebacoyl Coenzyme A [cytosol]
   Genes: CPT1C

512. Production of Sebacoylcarnitine (No2)
   0.0057438 prot_Q8TCG5 [extracellular] + pmet_C10DCc [cytosol] => CoA [cytosol] + Sebacoyl Carnitine [cytosol]
   Genes: CPT1C

513. Production of Decanoylcarnitine (reversible) (No2)
   0.0057438 prot_Q8TCG5 [extracellular] + pmet_C100CPT1_REV [cytosol] => decanoyl-CoA [cytosol] + L-carnitine [cytosol]
   Genes: CPT1C

514. Production of Decanoylcarnitine (No2)
   0.0057438 prot_Q8TCG5 [extracellular] + pmet_C100CPT1 [cytosol] => CoA [cytosol] + Decanoyl Carnitine [cytosol]
   Genes: CPT1C

515. Carnitine Fatty-Acyl Transferase (reversible) (No2)
   0.0057438 prot_Q8TCG5 [extracellular] + pmet_RTOTALCRNCPT1_REV [cytosol] => L-carnitine [cytosol] + R Total Coenzyme A [cytosol]
   Genes: CPT1C

516. Carnitine Fatty-Acyl Transferase (No2)
   0.0057438 prot_Q8TCG5 [extracellular] + pmet_RTOTALCRNCPT1 [cytosol] => CoA [cytosol] + R Total Carnitine [cytosol]
   Genes: CPT1C

517. Carnitine Fatty-Acyl Transferase (reversible) (No2)
   0.0057438 prot_Q8TCG5 [extracellular] + pmet_RTOTAL3CRNCPT1_REV [cytosol] => L-carnitine [cytosol] + R Total 3 Coenzyme A [cytosol]
   Genes: CPT1C

518. Carnitine Fatty-Acyl Transferase (No2)
   0.0057438 prot_Q8TCG5 [extracellular] + pmet_RTOTAL3CRNCPT1 [cytosol] => CoA [cytosol] + R Total 3 Carnitine [cytosol]
   Genes: CPT1C

519. Carnitine Fatty-Acyl Transferase (reversible) (No2)
   0.0057438 prot_Q8TCG5 [extracellular] + pmet_RTOTAL2CRNCPT1_REV [cytosol] => L-carnitine [cytosol] + R Total 2 Coenzyme A [cytosol]
   Genes: CPT1C

520. Carnitine Fatty-Acyl Transferase (No2)
   0.0057438 prot_Q8TCG5 [extracellular] + pmet_RTOTAL2CRNCPT1 [cytosol] => CoA [cytosol] + R Total 2 Carnitine [cytosol]
   Genes: CPT1C

521. Carnitine O-Palmitoyltransferase (reversible) (No2)
   0.0057438 prot_Q8TCG5 [extracellular] + pmet_LNLNCACPT1_REV [cytosol] => L-carnitine [cytosol] + linolenoyl-CoA [cytosol]
   Genes: CPT1C

522. Carnitine O-Palmitoyltransferase (No2)
   0.0057438 prot_Q8TCG5 [extracellular] + pmet_LNLNCACPT1 [cytosol] => CoA [cytosol] + Alpha-Linolenyl Carnitine [cytosol]
   Genes: CPT1C

523. Carnitine O-Palmitoyltransferase (reversible) (No2)
   0.0057438 prot_Q8TCG5 [extracellular] + pmet_ELAIDCPT1_REV [cytosol] => (2E)-octadecenoyl-CoA [cytosol] + L-carnitine [cytosol]
   Genes: CPT1C

524. Carnitine O-Palmitoyltransferase (No2)
   0.0057438 prot_Q8TCG5 [extracellular] + pmet_ELAIDCPT1 [cytosol] => (9E)-octadecenoylcarnitine [cytosol] + CoA [cytosol]
   Genes: CPT1C

525. Transport of Octadecenoyl Coenzyme A into Mitochondrial Matrix (reversible) (No2)
   0.0057438 prot_Q8TCG5 [extracellular] + pmet_C181CPT1_REV [cytosol] => L-carnitine [cytosol] + oleoyl-CoA [cytosol]
   Genes: CPT1C

526. Transport of Octadecenoyl Coenzyme A into Mitochondrial Matrix (No2)
   0.0057438 prot_Q8TCG5 [extracellular] + pmet_C181CPT1 [cytosol] => CoA [cytosol] + octadecenoylcarnitine(5) [cytosol]
   Genes: CPT1C

527. Carnitine O-Palmitoyltransferase (reversible) (No2)
   0.0057438 prot_Q8TCG5 [extracellular] + pmet_C161CPT12_REV [cytosol] => L-carnitine [cytosol] + (2E)-hexadecenoyl-CoA [cytosol]
   Genes: CPT1C

528. Carnitine O-Palmitoyltransferase (No2)
   0.0057438 prot_Q8TCG5 [extracellular] + pmet_C161CPT12 [cytosol] => CoA [cytosol] + hexadecenoylcarnitine(9) [cytosol]
   Genes: CPT1C

529. Production of Isovalerylcarnitine (reversible) (No2)
   0.0057438 prot_Q8TCG5 [extracellular] + pmet_C50CPT1_REV [cytosol] => L-carnitine [cytosol] + isovaleryl-CoA [cytosol]
   Genes: CPT1C

530. Production of Isovalerylcarnitine (No2)
   0.0057438 prot_Q8TCG5 [extracellular] + pmet_C50CPT1 [cytosol] => CoA [cytosol] + Isovaleryl Carnitine [cytosol]
   Genes: CPT1C

531. Aldehyde Dehydrogenase (Pristanal, NAD) (No1)
   H2O [cytosol] + NAD+ [cytosol] + 2(S)-pristanal [cytosol] + 7.9365e-05 prot_P51648 [extracellular] => 2 H+ [cytosol] + NADH [cytosol] + pristanic acid [cytosol]
   Genes: ALDH3A2

532. Fatty-Acid- Coenzyme A Ligase (No1)
   ATP [cytosol] + CoA [cytosol] + pristanic acid [cytosol] + 0.0095785 prot_O14975 [extracellular] => AMP [cytosol] + PPi [cytosol] + Pristanoyl Coenzyme A [cytosol]
   Genes: SLC27A2

533. Beta Oxidation of Long Chain Fatty Acid (Odd Chain) (No1)
   7 CoA [mitochondria] + 7 FAD [mitochondria] + 7 H2O [mitochondria] + heptadecanoyl-CoA [mitochondria] + 7 NAD+ [mitochondria] + 1.4468e-05 prot_P11310 [extracellular] => 7 acetyl-CoA [mitochondria] + 7 FADH2 [mitochondria] + 7 H+ [mitochondria] + 7 NADH [mitochondria] + propanoyl-CoA [mitochondria]
   Genes: ACADM

534. Beta Oxidation of Fatty Acid (arm)
   5 CoA + 3 FAD + 5 H2O + linoleoyl-CoA + 5 NAD+ => pmet_FAOXC182806m  (mitochondria)
   Genes: ACADM or ACADS

535. Beta Oxidation of Fatty Acid (No1)
   1.4468e-05 prot_P11310 [extracellular] + pmet_FAOXC182806m [mitochondria] => 5 acetyl-CoA [mitochondria] + 3 FADH2 [mitochondria] + 5 H+ [mitochondria] + 5 NADH [mitochondria] + octanoyl-CoA [mitochondria]
   Genes: ACADM

536. Beta Oxidation of Fatty Acid (No2)
   6.825e-06 prot_P16219 [extracellular] + pmet_FAOXC182806m [mitochondria] => 5 acetyl-CoA [mitochondria] + 3 FADH2 [mitochondria] + 5 H+ [mitochondria] + 5 NADH [mitochondria] + octanoyl-CoA [mitochondria]
   Genes: ACADS

537. Beta Oxidation of Fatty Acid (arm)
   (6Z,9Z)-octadecadienoyl-CoA + 5 CoA + 3 FAD + 5 H2O + 5 NAD+ => pmet_FAOXC18280m  (mitochondria)
   Genes: ACADM or ACADS

538. Beta Oxidation of Fatty Acid (No1)
   1.4468e-05 prot_P11310 [extracellular] + pmet_FAOXC18280m [mitochondria] => 5 acetyl-CoA [mitochondria] + 3 FADH2 [mitochondria] + 5 H+ [mitochondria] + 5 NADH [mitochondria] + octanoyl-CoA [mitochondria]
   Genes: ACADM

539. Beta Oxidation of Fatty Acid (No2)
   6.825e-06 prot_P16219 [extracellular] + pmet_FAOXC18280m [mitochondria] => 5 acetyl-CoA [mitochondria] + 3 FADH2 [mitochondria] + 5 H+ [mitochondria] + 5 NADH [mitochondria] + octanoyl-CoA [mitochondria]
   Genes: ACADS

540. Beta Oxidation of Long Chain Fatty Acid (arm)
   CoA + eicosanoyl-CoA + FAD + H2O + NAD+ => pmet_FAOXC200180m  (mitochondria)
   Genes: ACADM or ACADS

541. Beta Oxidation of Long Chain Fatty Acid (No1)
   1.4468e-05 prot_P11310 [extracellular] + pmet_FAOXC200180m [mitochondria] => acetyl-CoA [mitochondria] + FADH2 [mitochondria] + H+ [mitochondria] + NADH [mitochondria] + stearoyl-CoA [mitochondria]
   Genes: ACADM

542. Beta Oxidation of Long Chain Fatty Acid (arm)
   CoA + FAD + H2O + NAD+ + stearoyl-CoA => pmet_FAOXC180  (mitochondria)
   Genes: ACADM or ACADS

543. Beta Oxidation of Long Chain Fatty Acid (No1)
   1.4468e-05 prot_P11310 [extracellular] + pmet_FAOXC180 [mitochondria] => acetyl-CoA [mitochondria] + FADH2 [mitochondria] + H+ [mitochondria] + NADH [mitochondria] + palmitoyl-CoA [mitochondria]
   Genes: ACADM

544. Beta Oxidation of Long Chain Fatty Acid (No2)
   6.825e-06 prot_P16219 [extracellular] + pmet_FAOXC180 [mitochondria] => acetyl-CoA [mitochondria] + FADH2 [mitochondria] + H+ [mitochondria] + NADH [mitochondria] + palmitoyl-CoA [mitochondria]
   Genes: ACADS

545. Fatty Acid Beta Oxidation (C18->C18Oh), Mitochondrial (No1)
   FAD [mitochondria] + H2O [mitochondria] + stearoyl-CoA [mitochondria] + 2.3837e-06 prot_P49748 [extracellular] + 2.3837e-06 prot_P40939 [extracellular] => FADH2 [mitochondria] + (S)-3-Hydroxyoctadecanoyl Coenzyme A [mitochondria]
   Genes: ACADVL and HADHA

546. Beta Oxidation of Long Chain Fatty Acid (No2)
   6.825e-06 prot_P16219 [extracellular] + pmet_FAOXC200180m [mitochondria] => acetyl-CoA [mitochondria] + FADH2 [mitochondria] + H+ [mitochondria] + NADH [mitochondria] + stearoyl-CoA [mitochondria]
   Genes: ACADS

547. Beta Oxidation of Fatty Acid (arm)
   CoA + dihomo-gamma-linolenoyl-CoA + FAD + H2O + NAD+ => pmet_FAOXC2031836m  (mitochondria)
   Genes: ACADM or ACADS

548. Beta Oxidation of Fatty Acid (No1)
   1.4468e-05 prot_P11310 [extracellular] + pmet_FAOXC2031836m [mitochondria] => acetyl-CoA [mitochondria] + FADH2 [mitochondria] + gamma-linolenoyl-CoA [mitochondria] + H+ [mitochondria] + NADH [mitochondria]
   Genes: ACADM

549. Beta Oxidation of Fatty Acid (arm)
   5 CoA + gamma-linolenoyl-CoA + 5 H2O + 5 NAD+ + 2 O2 => pmet_FAOXC183806m  (mitochondria)
   Genes: ACADM or ACADS

550. Beta Oxidation of Fatty Acid (No1)
   1.4468e-05 prot_P11310 [extracellular] + pmet_FAOXC183806m [mitochondria] => 5 acetyl-CoA [mitochondria] + 5 H+ [mitochondria] + 2 H2O2 [mitochondria] + 5 NADH [mitochondria] + octanoyl-CoA [mitochondria]
   Genes: ACADM

551. Beta Oxidation of Fatty Acid (No2)
   6.825e-06 prot_P16219 [extracellular] + pmet_FAOXC183806m [mitochondria] => 5 acetyl-CoA [mitochondria] + 5 H+ [mitochondria] + 2 H2O2 [mitochondria] + 5 NADH [mitochondria] + octanoyl-CoA [mitochondria]
   Genes: ACADS

552. Fatty Acid Beta Oxidation (C18:3->C16:3), Mitochondrial (No1)
   CoA [mitochondria] + FAD [mitochondria] + gamma-linolenoyl-CoA [mitochondria] + H2O [mitochondria] + NAD+ [mitochondria] + 6.825e-06 prot_P49748 [extracellular] + 6.825e-06 prot_P40939 [extracellular] + 6.825e-06 prot_P55084 [extracellular] => acetyl-CoA [mitochondria] + FADH2 [mitochondria] + H+ [mitochondria] + NADH [mitochondria] + 4,7,10-Hexadecatrienoyl Coenzyme A [mitochondria]
   Genes: ACADVL and HADHA and HADHB

553. Fatty Acid Beta Oxidation (C16:3->C16:4), Mitochondrial (No1)
   FAD [mitochondria] + 4,7,10-Hexadecatrienoyl Coenzyme A [mitochondria] + 6.825e-06 prot_P49748 [extracellular] => FADH2 [mitochondria] + 2,4,7,10-Hexadecatetraenoyl Coenzyme A [mitochondria]
   Genes: ACADVL

554. Fatty Acid Beta Oxidation (C16:4->C16:3), Mitochondrial (No1)
   H+ [mitochondria] + NADPH [mitochondria] + 2,4,7,10-Hexadecatetraenoyl Coenzyme A [mitochondria] + 2.924e-05 prot_Q16698 [extracellular] => NADP+ [mitochondria] + 3,7,10-Hexadecatrienoyl Coenzyme A [mitochondria]
   Genes: DECR1

555. Isomerization (C16:3), Mitochondrial (No1)
   3,7,10-Hexadecatrienoyl Coenzyme A [mitochondria] + 1.0175e-05 prot_P42126 [extracellular] => 2,7,10-Hexadecatrienoyl Coenzyme A [mitochondria]
   Genes: ECI1

556. Fatty Acid Beta Oxidation (C16:3->C14:2), Mitochondrial (No1)
   CoA [mitochondria] + H2O [mitochondria] + NAD+ [mitochondria] + 2,7,10-Hexadecatrienoyl Coenzyme A [mitochondria] + 1.8769e-05 prot_P40939 [extracellular] + 1.8769e-05 prot_P55084 [extracellular] => acetyl-CoA [mitochondria] + H+ [mitochondria] + NADH [mitochondria] + 5,8-Tetradecadienoyl Coenzyme A [mitochondria]
   Genes: HADHA and HADHB

557. Fatty Acid Beta Oxidation (C14:2->C12:2), Mitochondrial (No1)
   CoA [mitochondria] + FAD [mitochondria] + H2O [mitochondria] + NAD+ [mitochondria] + 5,8-Tetradecadienoyl Coenzyme A [mitochondria] + 6.825e-06 prot_P49748 [extracellular] + 6.825e-06 prot_P40939 [extracellular] + 6.825e-06 prot_P55084 [extracellular] => acetyl-CoA [mitochondria] + FADH2 [mitochondria] + H+ [mitochondria] + NADH [mitochondria] + 3,6-Dodecadienoyl Coenzyme A [mitochondria]
   Genes: ACADVL and HADHA and HADHB

558. Isomerization (C12:2), Mitochondrial (No1)
   3,6-Dodecadienoyl Coenzyme A [mitochondria] + 1.0175e-05 prot_P42126 [extracellular] => 2,6-Dodecadienoyl Coenzyme A [mitochondria]
   Genes: ECI1

559. Fatty Acid Beta Oxidation (C12:2->C10:1), Mitochondrial (No1)
   CoA [mitochondria] + H2O [mitochondria] + NAD+ [mitochondria] + 2,6-Dodecadienoyl Coenzyme A [mitochondria] + 1.5288e-07 prot_P30084 [extracellular] + 1.5288e-07 prot_Q16836 [extracellular] + 1.5288e-07 prot_P42765 [extracellular] => 4-cis-decenoyl-CoA [mitochondria] + acetyl-CoA [mitochondria] + H+ [mitochondria] + NADH [mitochondria]
   Genes: ECHS1 and HADH and ACAA2

560. Acyl Coenzyme A Oxidase (No1)
   4-cis-decenoyl-CoA [mitochondria] + O2 [mitochondria] + 12.8601 prot_Q15067 [extracellular] => 2-trans-4-cis-decadienoyl-CoA [mitochondria] + H2O2 [mitochondria]
   Genes: ACOX1

561. Reduction (C10:2->C10:1), Mitochondrial (No1)
   2-trans-4-cis-decadienoyl-CoA [mitochondria] + H+ [mitochondria] + NADPH [mitochondria] + 2.924e-05 prot_Q16698 [extracellular] => NADP+ [mitochondria] + trans-3-decenoyl-CoA [mitochondria]
   Genes: DECR1

562. Beta Oxidation of Fatty Acid (No2)
   6.825e-06 prot_P16219 [extracellular] + pmet_FAOXC2031836m [mitochondria] => acetyl-CoA [mitochondria] + FADH2 [mitochondria] + gamma-linolenoyl-CoA [mitochondria] + H+ [mitochondria] + NADH [mitochondria]
   Genes: ACADS

563. Beta Oxidation Fatty Acid (arm)
   (8Z,11Z,14Z,17Z)-eicosatetraenoyl-CoA + CoA + FAD + H2O + NAD+ => pmet_FAOXC204184m  (mitochondria)
   Genes: ACADM or ACADS

564. Beta Oxidation Fatty Acid (No1)
   1.4468e-05 prot_P11310 [extracellular] + pmet_FAOXC204184m [mitochondria] => (6Z,9Z,12Z,15Z)-octadecatetraenoyl-CoA [mitochondria] + acetyl-CoA [mitochondria] + FADH2 [mitochondria] + H+ [mitochondria] + NADH [mitochondria]
   Genes: ACADM

565. Beta Oxidation of Fatty Acid (arm)
   (6Z,9Z,12Z,15Z)-octadecatetraenoyl-CoA + 5 CoA + FAD + 5 H2O + 5 NAD+ => pmet_FAOXC18480m  (mitochondria)
   Genes: ACADM or ACADS

566. Beta Oxidation of Fatty Acid (No1)
   1.4468e-05 prot_P11310 [extracellular] + pmet_FAOXC18480m [mitochondria] => 5 acetyl-CoA [mitochondria] + FADH2 [mitochondria] + 5 H+ [mitochondria] + 5 NADH [mitochondria] + octanoyl-CoA [mitochondria]
   Genes: ACADM

567. Beta Oxidation of Fatty Acid (No2)
   6.825e-06 prot_P16219 [extracellular] + pmet_FAOXC18480m [mitochondria] => 5 acetyl-CoA [mitochondria] + FADH2 [mitochondria] + 5 H+ [mitochondria] + 5 NADH [mitochondria] + octanoyl-CoA [mitochondria]
   Genes: ACADS

568. Fatty Acid Beta Oxidation (C18:4->C16:4), Mitochondrial (No1)
   (6Z,9Z,12Z,15Z)-octadecatetraenoyl-CoA [mitochondria] + CoA [mitochondria] + FAD [mitochondria] + H2O [mitochondria] + NAD+ [mitochondria] + 6.825e-06 prot_P49748 [extracellular] + 6.825e-06 prot_P40939 [extracellular] + 6.825e-06 prot_P55084 [extracellular] => acetyl-CoA [mitochondria] + FADH2 [mitochondria] + H+ [mitochondria] + NADH [mitochondria] + 4,7,10,13-Hexadecatetraenoyl Coenzyme A [mitochondria]
   Genes: ACADVL and HADHA and HADHB

569. Fatty Acid Beta Oxidation (C16:4->C16:5), Mitochondrial (No1)
   FAD [mitochondria] + 4,7,10,13-Hexadecatetraenoyl Coenzyme A [mitochondria] + 6.825e-06 prot_P49748 [extracellular] => FADH2 [mitochondria] + 2,4,7,10,13-Hexadecapentaenoyl Coenzyme A [mitochondria]
   Genes: ACADVL

570. Fatty Acid Beta Oxidation (C16:5->C16:4), Mitochondrial (No1)
   H+ [mitochondria] + NADPH [mitochondria] + 2,4,7,10,13-Hexadecapentaenoyl Coenzyme A [mitochondria] + 2.924e-05 prot_Q16698 [extracellular] => NADP+ [mitochondria] + 3,7,10,13-Hexadecatetraenoyl Coenzyme A [mitochondria]
   Genes: DECR1

571. Isomerization (C16:4), Mitochondrial (No1)
   3,7,10,13-Hexadecatetraenoyl Coenzyme A [mitochondria] + 1.0175e-05 prot_P42126 [extracellular] => 2,7,10,13-Hexadecatetraenoyl Coenzyme A [mitochondria]
   Genes: ECI1

572. Fatty Acid Beta Oxidation (C16:4->C14:3), Mitochondrial (No1)
   CoA [mitochondria] + H2O [mitochondria] + NAD+ [mitochondria] + 2,7,10,13-Hexadecatetraenoyl Coenzyme A [mitochondria] + 1.8769e-05 prot_P40939 [extracellular] + 1.8769e-05 prot_P55084 [extracellular] => acetyl-CoA [mitochondria] + H+ [mitochondria] + NADH [mitochondria] + 5,8,11-Tetradecatrienoyl Coenzyme A [mitochondria]
   Genes: HADHA and HADHB

573. Beta Oxidation Fatty Acid (No2)
   6.825e-06 prot_P16219 [extracellular] + pmet_FAOXC204184m [mitochondria] => (6Z,9Z,12Z,15Z)-octadecatetraenoyl-CoA [mitochondria] + acetyl-CoA [mitochondria] + FADH2 [mitochondria] + H+ [mitochondria] + NADH [mitochondria]
   Genes: ACADS

574. Beta Oxidation of Long Chain Fatty Acid (arm)
   (7Z,10Z,13Z,16Z)-docosatetraenoyl-CoA + CoA + FAD + H2O + NAD+ => pmet_FAOXC2242046m  (mitochondria)
   Genes: ACADM or ACADS

575. Beta Oxidation of Long Chain Fatty Acid (No1)
   1.4468e-05 prot_P11310 [extracellular] + pmet_FAOXC2242046m [mitochondria] => acetyl-CoA [mitochondria] + arachidonyl-CoA [mitochondria] + FADH2 [mitochondria] + H+ [mitochondria] + NADH [mitochondria]
   Genes: ACADM

576. Beta Oxidation of Long Chain Fatty Acid (arm)
   arachidonyl-CoA + 9 CoA + 5 FAD + 9 H2O + 9 NAD+ => pmet_FAOXC204  (mitochondria)
   Genes: ACADM or ACADS

577. Beta Oxidation of Long Chain Fatty Acid (No1)
   1.4468e-05 prot_P11310 [extracellular] + pmet_FAOXC204 [mitochondria] => 10 acetyl-CoA [mitochondria] + 5 FADH2 [mitochondria] + 9 H+ [mitochondria] + 9 NADH [mitochondria]
   Genes: ACADM

578. Beta Oxidation of Long Chain Fatty Acid (No2)
   6.825e-06 prot_P16219 [extracellular] + pmet_FAOXC204 [mitochondria] => 10 acetyl-CoA [mitochondria] + 5 FADH2 [mitochondria] + 9 H+ [mitochondria] + 9 NADH [mitochondria]
   Genes: ACADS

579. Beta Oxidation of Long Chain Fatty Acid (No2)
   6.825e-06 prot_P16219 [extracellular] + pmet_FAOXC2242046m [mitochondria] => acetyl-CoA [mitochondria] + arachidonyl-CoA [mitochondria] + FADH2 [mitochondria] + H+ [mitochondria] + NADH [mitochondria]
   Genes: ACADS

580. Beta Oxidation of Long Chain Fatty Acid (arm)
   (4Z,7Z,10Z,13Z,16Z)-docosapentaenoyl-CoA + CoA + H2O + NAD+ + O2 => pmet_FAOXC2252053m  (mitochondria)
   Genes: ACADM or ACADS

581. Beta Oxidation of Long Chain Fatty Acid (No1)
   1.4468e-05 prot_P11310 [extracellular] + pmet_FAOXC2252053m [mitochondria] => (5Z,8Z,11Z,14Z,17Z)-eicosapentaenoyl-CoA [mitochondria] + acetyl-CoA [mitochondria] + H+ [mitochondria] + H2O2 [mitochondria] + NADH [mitochondria]
   Genes: ACADM

582. Beta Oxidation of Fatty Acid (arm)
   (5Z,8Z,11Z,14Z,17Z)-eicosapentaenoyl-CoA + CoA + H2O + NAD+ => pmet_FAOXC2051843m  (mitochondria)
   Genes: ACADM or ACADS

583. Beta Oxidation of Fatty Acid (No1)
   1.4468e-05 prot_P11310 [extracellular] + pmet_FAOXC2051843m [mitochondria] => (6Z,9Z,12Z,15Z)-octadecatetraenoyl-CoA [mitochondria] + acetyl-CoA [mitochondria] + H+ [mitochondria] + NADH [mitochondria]
   Genes: ACADM

584. Beta Oxidation of Fatty Acid (No2)
   6.825e-06 prot_P16219 [extracellular] + pmet_FAOXC2051843m [mitochondria] => (6Z,9Z,12Z,15Z)-octadecatetraenoyl-CoA [mitochondria] + acetyl-CoA [mitochondria] + H+ [mitochondria] + NADH [mitochondria]
   Genes: ACADS

585. Beta Oxidation of Long Chain Fatty Acid (No2)
   6.825e-06 prot_P16219 [extracellular] + pmet_FAOXC2252053m [mitochondria] => (5Z,8Z,11Z,14Z,17Z)-eicosapentaenoyl-CoA [mitochondria] + acetyl-CoA [mitochondria] + H+ [mitochondria] + H2O2 [mitochondria] + NADH [mitochondria]
   Genes: ACADS

586. Beta Oxidation of Long Chain Fatty Acid (arm)
   (4Z,7Z,10Z,13Z,16Z,19Z)-docosahexaenoyl-CoA + CoA + H2O + NAD+ => pmet_FAOXC226205m  (mitochondria)
   Genes: ACADM or ACADS

587. Beta Oxidation of Long Chain Fatty Acid (No1)
   1.4468e-05 prot_P11310 [extracellular] + pmet_FAOXC226205m [mitochondria] => (5Z,8Z,11Z,14Z,17Z)-eicosapentaenoyl-CoA [mitochondria] + acetyl-CoA [mitochondria] + H+ [mitochondria] + NADH [mitochondria]
   Genes: ACADM

588. Beta Oxidation of Long Chain Fatty Acid (No2)
   6.825e-06 prot_P16219 [extracellular] + pmet_FAOXC226205m [mitochondria] => (5Z,8Z,11Z,14Z,17Z)-eicosapentaenoyl-CoA [mitochondria] + acetyl-CoA [mitochondria] + H+ [mitochondria] + NADH [mitochondria]
   Genes: ACADS

589. Beta Oxidation of Long Chain Fatty Acid (arm)
   (15Z)-tetracosenoyl-CoA + 3 CoA + 3 H2O + 3 NAD+ + 3 O2 => pmet_FAOXC241181x  (peroxisome)
   Genes: (ACAA1 and HSD17B4 and ACOX1) or (ACAA1 and EHHADH and ACOX1)

590. Beta Oxidation of Long Chain Fatty Acid (No1)
   1.4172e-06 prot_Q15067 [extracellular] + 1.4172e-06 prot_P09110 [extracellular] + 1.4172e-06 prot_P51659 [extracellular] + pmet_FAOXC241181x [peroxisome] => 3 acetyl-CoA [peroxisome] + 3 H+ [peroxisome] + 3 H2O2 [peroxisome] + 3 NADH [peroxisome] + oleoyl-CoA [peroxisome]
   Genes: ACAA1 and HSD17B4 and ACOX1

591. Beta Oxidation of Long Chain Fatty Acid (No2)
   4.5863e-07 prot_Q08426 [extracellular] + 4.5863e-07 prot_Q15067 [extracellular] + 4.5863e-07 prot_P09110 [extracellular] + pmet_FAOXC241181x [peroxisome] => 3 acetyl-CoA [peroxisome] + 3 H+ [peroxisome] + 3 H2O2 [peroxisome] + 3 NADH [peroxisome] + oleoyl-CoA [peroxisome]
   Genes: ACAA1 and EHHADH and ACOX1

592. Beta Oxidation of Long Chain Fatty Acid (arm)
   (9Z,12Z,15Z,18Z)-tetracosatetraenoyl-CoA + CoA + H2O + NAD+ + O2 => pmet_FAOXC2442246x  (peroxisome)
   Genes: (ACAA1 and HSD17B4 and ACOX1) or (ACAA1 and EHHADH and ACOX1)

593. Beta Oxidation of Long Chain Fatty Acid (No1)
   1.4172e-06 prot_Q15067 [extracellular] + 1.4172e-06 prot_P09110 [extracellular] + 1.4172e-06 prot_P51659 [extracellular] + pmet_FAOXC2442246x [peroxisome] => acetyl-CoA [peroxisome] + H+ [peroxisome] + H2O2 [peroxisome] + NADH [peroxisome] + (7Z,10Z,13Z,16Z)-docosatetraenoyl-CoA [peroxisome]
   Genes: ACAA1 and HSD17B4 and ACOX1

594. Beta Oxidation of Long Chain Fatty Acid (No2)
   1.5288e-07 prot_Q08426 [extracellular] + 1.5288e-07 prot_Q15067 [extracellular] + 1.5288e-07 prot_P09110 [extracellular] + pmet_FAOXC2442246x [peroxisome] => acetyl-CoA [peroxisome] + H+ [peroxisome] + H2O2 [peroxisome] + NADH [peroxisome] + (7Z,10Z,13Z,16Z)-docosatetraenoyl-CoA [peroxisome]
   Genes: ACAA1 and EHHADH and ACOX1

595. Beta Oxidation of Long Chain Fatty Acid (arm)
   (9Z,12Z,15Z,18Z,21Z)-tetracosapentaenoyl-CoA + CoA + H2O + NAD+ + O2 => pmet_FAOXC2452253x  (peroxisome)
   Genes: (ACAA1 and HSD17B4 and ACOX1) or (ACAA1 and EHHADH and ACOX1)

Subsystem: Fatty acid oxidation